Reactions with no subsystem in an organism or community that the file does not name (part 2 of 2)
Subsystem of Cecum.out.p_ctg.gfa.seq.fa.len.linear.fa.bin.510 (ParkinsonLab/ChickenGIT_modeling), a genome-scale metabolic model of an organism or community that the file does not name. It holds 262 reactions and 16 genes.

130. Formate oxidoreductase, EC 1.2.2.1
   2 Formate + NAD + 2 Oxidizedferredoxin → H+ + 2 CO2 + NADH + 2 Reducedferredoxin  (cytosol)

131. methylene tetrahydrofolate reductase (bifurcating)
   2 NAD + 2 Reducedferredoxin + 5-Methyltetrahydrofolate ⇌ 2 NADH + 5-10-Methylenetetrahydrofolate + 2 Oxidizedferredoxin  (cytosol)

132. 2-Amino-4-hydroxy-6-(erythro-1,2,3-trihydroxypropyl) dihydropteridine triphosphate phosphohydrolase (alkaline optimum), EC 3.1.3.2, 3.1.3.1
   3 H2O + 7,8-Dihydroneopterin 3'-triphosphate → 3 Phosphate + 2 H+ + Dihydroneopterin  (cytosol)

133. 2-amino-4-hydroxy-6-(D-erythro-1,2,3-trihydroxypropyl)-7,8-dihydropteridine glycolaldehyde-lyase, EC 4.1.2.25
   Dihydroneopterin → Glycolaldehyde + 6-hydroxymethyl dihydropterin  (cytosol)

134. Glycoaldehydye reversible transport
   Glycolaldehyde [extracellular space] ⇌ Glycolaldehyde [cytosol]

135. CTP:sn-glycerol-3-phosphate cytidylyltransferase, EC 2.7.7.39
   CTP + Glycerol-3-phosphate ⇌ PPi + CDPglycerol  (cytosol)

136. stearoyl-lipoteichoic acid synthesis (n=24), linked, unsubstituted, EC 2.7.8.12
   24 CDPglycerol + Diglucosyl-1,2 distearoylglycerol ⇌ 24 H+ + 24 CMP + Stearoyllipoteichoic acid (n=24), linked, unsubstituted  (cytosol)

137. stearoyl-lipoteichoic acid synthesis (n=24), linked, glucose substituted, EC 2.4.1.52
   24 UDP-glucose + Stearoyllipoteichoic acid (n=24), linked, unsubstituted ⇌ 24 UDP + Stearoyllipoteichoic acid (n=24), linked, glucose substituted  (cytosol)

138. stearoyl-lipoteichoic acid synthesis (n=24), linked, N-acetylglucosamine substituted, EC 2.7.8.-
   24 UDP-N-acetylglucosamine + Stearoyllipoteichoic acid (n=24), linked, unsubstituted ⇌ 24 UDP + Stearoyllipoteichoic acid (n=24), linked, N-acetyl-D-glucosamine  (cytosol)

139. isoheptadecanoyl-lipoteichoic acid synthesis (n=24), linked, unsubstituted, EC 2.7.8.12
   24 CDPglycerol + Diglucosyl-1,2 diisoheptadecanoylglycerol ⇌ 24 H+ + 24 CMP + Isoheptadecanoyllipoteichoic acid (n=24), linked, unsubstituted  (cytosol)

140. isoheptadecanoyl-lipoteichoic acid synthesis (n=24), linked, glucose substituted, EC 2.4.1.52
   24 UDP-glucose + Isoheptadecanoyllipoteichoic acid (n=24), linked, unsubstituted ⇌ 24 UDP + Isoheptadecanoyllipoteichoic acid (n=24), linked, glucose substituted  (cytosol)

141. isoheptadecanoyl-lipoteichoic acid synthesis (n=24), linked, N-acetylglucosamine substituted, EC 2.7.8.-
   24 UDP-N-acetylglucosamine + Isoheptadecanoyllipoteichoic acid (n=24), linked, unsubstituted ⇌ 24 UDP + Isoheptadecanoyllipoteichoic acid (n=24), linked, N-acetyl-D-glucosamine  (cytosol)

142. anteisoheptadecanoyl-lipoteichoic acid synthesis (n=24), linked, unsubstituted, EC 2.7.8.12
   24 CDPglycerol + Diglucosyl-1,2 dianteisoheptadecanoylglycerol ⇌ 24 H+ + 24 CMP + Anteisoheptadecanoyllipoteichoic acid (n=24), linked, unsubstituted  (cytosol)

143. anteisoheptadecanoyl-lipoteichoic acid synthesis (n=24), linked, glucose substituted, EC 2.4.1.52
   24 UDP-glucose + Anteisoheptadecanoyllipoteichoic acid (n=24), linked, unsubstituted ⇌ 24 UDP + Anteisoheptadecanoyllipoteichoic acid (n=24), linked, glucose substituted  (cytosol)

144. anteisoheptadecanoyl-lipoteichoic acid synthesis (n=24), linked, N-acetylglucosamine substituted, EC 2.7.8.-
   24 UDP-N-acetylglucosamine + Anteisoheptadecanoyllipoteichoic acid (n=24), linked, unsubstituted ⇌ 24 UDP + Anteisoheptadecanoyllipoteichoic acid (n=24), linked, N-acetyl-D-glucosamine  (cytosol)

145. D-ribose-5-phosphate aldose-ketose-isomerase, EC 5.3.1.6
   ribose-5-phosphate ⇌ D-Ribulose5-phosphate  (cytosol)

146. Pyridoxal 5-phosphate synthase, EC 4.3.3.6
   L-Glutamine + Glyceraldehyde3-phosphate + D-Ribulose5-phosphate → 3 H2O + Phosphate + H+ + L-Glutamate + Pyridoxal phosphate  (cytosol)

147. Carbamoyl-phosphate:putrescine carbamoyltransferase, EC 2.1.3.6
   Carbamoylphosphate + Putrescine ⇌ Phosphate + H+ + N-Carbamoylputrescine  (cytosol)

148. ATP:dTMP phosphotransferase, EC 2.7.4.13, 2.7.4.12
   H+ + ATP + dTMP ⇌ ADP + dTDP  (cytosol)

149. ATP:dTDP phosphotransferase, EC 2.7.4.6
   ATP + dTDP ⇌ ADP + TTP  (cytosol)

150. dUTP nucleotidohydrolase, EC 3.6.1.23, 3.6.1.9, 3.6.1.19
   H2O + dUTP → PPi + 2 H+ + dUMP  (cytosol)

151. (S)-4-Amino-5-oxopentanoate 4,5-aminomutase, EC 5.4.3.8
   5-Aminolevulinate ⇌ L-Glutamate1-semialdehyde  (cytosol)

152. 5-Phospho-D-ribosylamine:glycine ligase (ADP-forming), EC 6.3.4.13, 6.3.1.3
   ATP + Glycine + 5-Phosphoribosylamine → Phosphate + H+ + ADP + GAR  (cytosol)

153. CTP: 2-C-Methyl-D-erythritol 4-phosphate cytidylyltransferase, EC 2.7.7.60
   CTP + 2-C-methyl-D-erythritol4-phosphate ⇌ PPi + 4--cytidine5-diphospho-2-C-methyl-D-erythritol  (cytosol)

154. ATP:4-(Cytidine 5'-diphospho)-2-C-methyl-D-erythritol 2-phosphotransferase, EC 2.7.1.148
   ATP + 4--cytidine5-diphospho-2-C-methyl-D-erythritol → H+ + ADP + 2-phospho-4--cytidine5-diphospho-2-C-methyl-D-erythritol  (cytosol)

155. 2-Phospho-4-(cytidine 5'-diphospho)-2-C-methyl-D-erythritol CMP-lyase (cyclizing), EC 4.6.1.12
   2-phospho-4--cytidine5-diphospho-2-C-methyl-D-erythritol → CMP + 2-C-methyl-D-erythritol2-4-cyclodiphosphate  (cytosol)

156. 1-Deoxy-D-xylulose-5-phosphate isomeroreductase, EC 1.1.1.267
   NADP + 2-C-methyl-D-erythritol4-phosphate ⇌ H+ + NADPH + 1-deoxy-D-xylulose5-phosphate  (cytosol)

157. dimethyallyl diphosphate:NADP+ oxidoreductase, EC 1.17.1.2
   H+ + NADPH + 1-Hydroxy-2-methyl-2-butenyl 4-diphosphate → H2O + NADP + DMAPP  (cytosol)

158. sulfate-transporting ATPase, EC 3.6.3.25
   H2O [cytosol] + ATP [cytosol] + Sulfate [extracellular space] → Phosphate [cytosol] + H+ [cytosol] + ADP [cytosol] + Sulfate [cytosol]

159. ATP phosphohydrolase (polar-amino-acid-importing), EC 3.6.3.21, 3.A.1.3.-
   H2O [cytosol] + ATP [cytosol] + L-Arginine [extracellular space] → Phosphate [cytosol] + H+ [cytosol] + ADP [cytosol] + L-Arginine [cytosol]

160. L-arginine carboxy-lyase (agmatine-forming), EC 4.1.1.19
   H+ + L-Arginine → CO2 + Agmatine  (cytosol)

161. Agmatine iminohydrolase, EC 3.5.3.12
   H2O + Agmatine → NH3 + N-Carbamoylputrescine  (cytosol)

162. ATP phosphohydrolase (polar-amino-acid-importing), EC 3.6.3.21, 7.4.2.1
   H2O [cytosol] + ATP [cytosol] + L-Glutamine [extracellular space] → Phosphate [cytosol] + H+ [cytosol] + ADP [cytosol] + L-Glutamine [cytosol]

163. para-aminobenzoate synthetase component II
   L-Glutamine + Chorismate → H+ + Pyruvate + L-Glutamate + ABEE  (cytosol)

164. nonpolar-amino-acid-transporting ATPase, EC 3.6.3.22
   H2O [cytosol] + ATP [cytosol] + L-Leucine [extracellular space] → Phosphate [cytosol] + H+ [cytosol] + ADP [cytosol] + L-Leucine [cytosol]

165. ATP phosphohydrolase (polar-amino-acid-importing), EC 3.6.3.21
   H2O [cytosol] + ATP [cytosol] + L-Histidine [extracellular space] → Phosphate [cytosol] + H+ [cytosol] + ADP [cytosol] + L-Histidine [cytosol]

166. nonpolar-amino-acid-transporting ATPase, EC 3.6.3.22
   H2O [cytosol] + ATP [cytosol] + L-Proline [extracellular space] → Phosphate [cytosol] + H+ [cytosol] + ADP [cytosol] + L-Proline [cytosol]

167. nonpolar-amino-acid-transporting ATPase, EC 3.6.3.22
   H2O [cytosol] + ATP [cytosol] + L-Valine [extracellular space] → Phosphate [cytosol] + H+ [cytosol] + ADP [cytosol] + L-Valine [cytosol]

168. ATP phosphohydrolase (polar-amino-acid-importing), EC 3.6.3.21
   H2O [cytosol] + ATP [cytosol] + L-Threonine [extracellular space] → Phosphate [cytosol] + H+ [cytosol] + ADP [cytosol] + L-Threonine [cytosol]

169. thiamine transport via ABC system, EC 7.6.2.p
   H2O [cytosol] + ATP [cytosol] + Thiamin [extracellular space] → Phosphate [cytosol] + H+ [cytosol] + ADP [cytosol] + Thiamin [cytosol]

170. ATP:thiamine diphosphotransferase, EC 2.7.6.2
   ATP + Thiamin → H+ + AMP + TPP  (cytosol)

171. nonpolar-amino-acid-transporting ATPase, EC 3.6.3.22
   H2O [cytosol] + ATP [cytosol] + L-Isoleucine [extracellular space] → Phosphate [cytosol] + H+ [cytosol] + ADP [cytosol] + L-Isoleucine [cytosol]

172. nonpolar-amino-acid-transporting ATPase, EC 3.6.3.22
   H2O [cytosol] + ATP [cytosol] + L-Methionine [extracellular space] → Phosphate [cytosol] + H+ [cytosol] + ADP [cytosol] + L-Methionine [cytosol]

173. Riboflavin permease
   Riboflavin [extracellular space] ⇌ Riboflavin [cytosol]

174. ATP:riboflavin 5'-phosphotransferase, EC 2.7.1.26
   ATP + Riboflavin → H+ + ADP + FMN  (cytosol)

175. ATP:FMN adenylyltransferase, EC 2.7.7.2
   ATP + FMN ⇌ PPi + FAD  (cytosol)

176. ATP phosphohydrolase (polar-amino-acid-importing), EC 3.6.3.21
   H2O [cytosol] + ATP [cytosol] + L-Cysteine [extracellular space] → Phosphate [cytosol] + H+ [cytosol] + ADP [cytosol] + L-Cysteine [cytosol]

177. (R)-4'-Phosphopantothenate:L-cysteine ligase, EC 6.3.2.5, 6.3.2.51
   ATP + L-Cysteine + 4-phosphopantothenate → PPi + 2 H+ + AMP + (R)-4'-Phosphopantothenoyl-L-cysteine  (cytosol)

178. N-[(R)-4'-Phosphopantothenoyl]-L-cysteine carboxy-lyase, EC 4.1.1.36
   H+ + (R)-4'-Phosphopantothenoyl-L-cysteine → CO2 + Phosphopantetheine  (cytosol)

179. ATP:pantetheine-4'-phosphate adenylyltransferase, EC 2.7.7.3
   ATP + Phosphopantetheine ⇌ PPi + Dephospho-CoA  (cytosol)

180. ATP:dephospho-CoA 3'-phosphotransferase, EC 2.7.1.24
   ATP + Dephospho-CoA → H+ + ADP + CoA  (cytosol)

181. TYRt6, EC 2.A.3.1.-
   H+ [extracellular space] + L-Tyrosine [extracellular space] ⇌ H+ [cytosol] + L-Tyrosine [cytosol]

182. PHEt6, EC 2.A.3.1.-
   H+ [extracellular space] + L-Phenylalanine [extracellular space] ⇌ H+ [cytosol] + L-Phenylalanine [cytosol]

183. chorismate transport in/out via proton symport
   H+ [extracellular space] + Chorismate [extracellular space] ⇌ H+ [cytosol] + Chorismate [cytosol]

184. L-tryptophan transport in via proton symport, EC 2.A.3.1.-
   H+ [extracellular space] + L-Tryptophan [extracellular space] ⇌ H+ [cytosol] + L-Tryptophan [cytosol]

185. L-glutamate-semialdehyde: NADP+ oxidoreductase(L-glutamyl-tRNA(Glu)-forming), EC 1.2.1.70
   H+ + NADPH + L-Glutamyl-tRNA-Glu → NADP + tRNA-Glu + L-Glutamate1-semialdehyde  (cytosol)

186. Chloride/proton antiport
   H+ [cytosol] + 2 Cl- [extracellular space] ⇌ H+ [extracellular space] + 2 Cl- [cytosol]

187. copper transport out via proton antiport
   H+ [extracellular space] + Cu2+ [cytosol] ⇌ H+ [cytosol] + Cu2+ [extracellular space]

188. isopentenyl-diphosphate:NAD+ oxidoreductase, EC 1.17.1.2
   H+ + NADH + 1-Hydroxy-2-methyl-2-butenyl 4-diphosphate → H2O + NAD + Isopentenyldiphosphate  (cytosol)

189. Farnesyl diphosphate:Isopentenyl diphosphate farnesyl cistransferase, EC 2.5.1.-
   Isopentenyldiphosphate + Farnesyldiphosphate → PPi + H+ + trans,trans,cis-Geranylgeranyl diphosphate  (cytosol)

190. Pantothenate sodium symporter (periplasm)
   Na+ [extracellular space] + PAN [extracellular space] ⇌ Na+ [cytosol] + PAN [cytosol]

191. ATP:pantothenate 4'-phosphotransferase, EC 2.7.1.33
   ATP + PAN → H+ + ADP + 4-phosphopantothenate  (cytosol)

192. Pantothenate reversible transport via proton symport
   H+ [extracellular space] + PAN [extracellular space] ⇌ H+ [cytosol] + PAN [cytosol]

193. NAD kinase (dCTP), EC 2.7.1.23
   NAD + dCTP → H+ + NADP + dCDP  (cytosol)

194. acyl-CoA:sn-glycerol-3-phosphate 1-O-acyltransferase, EC 2.3.1.15
   Glycerol-3-phosphate + strcoa → CoA + 1-octadecanoyl-sn-glycerol 3-phosphate  (cytosol)

195. 1-octadecanoyl-sn-glycerol 3-phosphate O-acyltransferase (n-C18:0), EC 2.3.1.51
   H+ + Octadecanoyl-ACP + 1-octadecanoyl-sn-glycerol 3-phosphate → ACP + 1,2-dioctadecanoyl-sn-glycerol 3-phosphate  (cytosol)

196. CDP-diacylglycerol synthetase (n-C18:0), EC 2.7.7.41
   CTP + 1,2-dioctadecanoyl-sn-glycerol 3-phosphate → PPi + H+ + CDP-1,2-dioctadecanoylglycerol  (cytosol)

197. Phosphatidylglycerol synthase (n-C18:0), EC 2.7.8.5
   Glycerol-3-phosphate + CDP-1,2-dioctadecanoylglycerol → CMP + Phosphatidylglycerophosphate dioctadecanoyl  (cytosol)

198. phosphatidylglycerol phosphate phosphatase (n-C18:0), EC 3.1.3.27
   H2O + Phosphatidylglycerophosphate dioctadecanoyl → Phosphate + H+ + Phosphatidylglycerol dioctadecanoyl  (cytosol)

199. stearoyl-cardiolipin synthase
   2 Phosphatidylglycerol dioctadecanoyl ⇌ Glycerol + Stearoylcardiolipin (B. subtilis)  (cytosol)

200. isoheptadecanoyl-cardiolipin synthase
   2 Diisoheptadecanoylphosphatidylglycerol ⇌ Glycerol + Isoheptadecanoylcardiolipin (B. subtilis)  (cytosol)

201. anteisoheptadecanoyl-cardiolipin synthase
   2 Dianteisoheptadecanoylphosphatidylglycerol ⇌ Glycerol + Anteisoheptadecanoylcardiolipin (B. subtilis)  (cytosol)

202. Phosphatidylserine syntase (n-C18:0), EC 2.7.8.8
   L-Serine + CDP-1,2-dioctadecanoylglycerol → 2 H+ + CMP + phosphatidylserine dioctadecanoyl  (cytosol)

203. Phosphatidylserine decarboxylase (n-C18:0), EC 4.1.1.65
   2 H+ + phosphatidylserine dioctadecanoyl → CO2 + phosphatidylethanolamine dioctadecanoyl  (cytosol)

204. Phosphatidate phosphatase (n-C18:0), EC 3.1.3.4
   H2O + 1,2-dioctadecanoyl-sn-glycerol 3-phosphate → Phosphate + H+ + 1,2-Diacyl-sn-glycerol dioctadecanoyl  (cytosol)

205. stearoyl-UDP-glucosyltransferase (monoglucosyl)
   UDP-glucose + 1,2-Diacyl-sn-glycerol dioctadecanoyl ⇌ UDP + Monoglucosyl-1,2 distearoylglycerol  (cytosol)

206. stearoyl-UDP-glucosyltransferase (diglucosyl)
   UDP-glucose + Monoglucosyl-1,2 distearoylglycerol ⇌ UDP + Diglucosyl-1,2 distearoylglycerol  (cytosol)

207. isoheptadecanoyl-glycerol-3-phosphate O-acyltransferase, EC 2.3.1.15
   Glycerol-3-phosphate + fa11coa → CoA + 1-isoheptadecanoyl-sn-glycerol 3-phosphate  (cytosol)

208. isoheptadecanoyl-1-acylglycerol-3-phosphate O-acyltransferase, EC 2.3.1.51
   fa11coa + 1-isoheptadecanoyl-sn-glycerol 3-phosphate → H+ + CoA + 1,2-diisoheptadecanoyl-sn-glycerol 3-phosphate  (cytosol)

209. isoheptadecanoyl-phosphatidate cytidylyltransferase, EC 2.7.7.41
   CTP + 1,2-diisoheptadecanoyl-sn-glycerol 3-phosphate ⇌ PPi + H+ + CDP-1,2-diisoheptadecanoylglycerol  (cytosol)

210. isoheptadecanoyl-CDPdiacylglycerol-serine O-phosphatidyltransferase, EC 2.7.8.8
   L-Serine + CDP-1,2-diisoheptadecanoylglycerol → 2 H+ + CMP + Diisoheptadecanoylphosphatidylserine  (cytosol)

211. isoheptadecanoyl-phosphatidylserine decarboxylase, EC 4.1.1.65
   2 H+ + Diisoheptadecanoylphosphatidylserine ⇌ CO2 + Diisoheptadecanoylphosphatidylethanolamine  (cytosol)

212. isoheptadecanoyl-CDPdiacylglycerol:sn-glycerol-3-phosphate 3-phosphatidyltransferase, EC 2.7.8.5
   Glycerol-3-phosphate + CDP-1,2-diisoheptadecanoylglycerol ⇌ CMP + Diisoheptadecanoylphosphatidylglycerophosphate  (cytosol)

213. isoheptadecanoyl-Phosphatidylglycerophosphate phosphohydrolase, EC 3.1.3.27
   H2O + Diisoheptadecanoylphosphatidylglycerophosphate → Phosphate + H+ + Diisoheptadecanoylphosphatidylglycerol  (cytosol)

214. isoheptadecanoyl-phosphatidic acid phosphatase, EC 3.1.3.4
   H2O + 1,2-diisoheptadecanoyl-sn-glycerol 3-phosphate → Phosphate + H+ + 1,2-Diisoheptadecanoyl-sn-glycerol  (cytosol)

215. isoheptadecanoyl-UDP-glucosyltransferase (monoglucosyl)
   UDP-glucose + 1,2-Diisoheptadecanoyl-sn-glycerol ⇌ UDP + Monoglucosyl-1,2 diisoheptadecanoylglycerol  (cytosol)

216. isoheptadecanoyl-UDP-glucosyltransferase (diglucosyl)
   UDP-glucose + Monoglucosyl-1,2 diisoheptadecanoylglycerol ⇌ UDP + Diglucosyl-1,2 diisoheptadecanoylglycerol  (cytosol)

217. isoheptadecanoyl-Diacylglycerol kinase, EC 2.7.1.107
   ATP + 1,2-Diisoheptadecanoyl-sn-glycerol → ADP + 1,2-diisoheptadecanoyl-sn-glycerol 3-phosphate  (cytosol)

218. anteisoheptadecanoyl-glycerol-3-phosphate O-acyltransferase, EC 2.3.1.15
   Glycerol-3-phosphate + fa12coa → CoA + 1-anteisoheptadecanoyl-sn-glycerol 3-phosphate  (cytosol)

219. anteisoheptadecanoyl-1-acylglycerol-3-phosphate O-acyltransferase, EC 2.3.1.51
   fa12coa + 1-anteisoheptadecanoyl-sn-glycerol 3-phosphate → H+ + CoA + 1,2-dianteisoheptadecanoyl-sn-glycerol 3-phosphate  (cytosol)

220. anteisoheptadecanoyl-phosphatidate cytidylyltransferase, EC 2.7.7.41
   CTP + 1,2-dianteisoheptadecanoyl-sn-glycerol 3-phosphate ⇌ PPi + H+ + CDP-1,2-dianteisoheptadecanoylglycerol  (cytosol)

221. anteisoheptadecanoyl-CDPdiacylglycerol-serine O-phosphatidyltransferase, EC 2.7.8.8
   L-Serine + CDP-1,2-dianteisoheptadecanoylglycerol → 2 H+ + CMP + Dianteisoheptadecanoylphosphatidylserine  (cytosol)

222. anteisoheptadecanoyl-phosphatidylserine decarboxylase, EC 4.1.1.65
   2 H+ + Dianteisoheptadecanoylphosphatidylserine ⇌ CO2 + Dianteisoheptadecanoylphosphatidylethanolamine  (cytosol)

223. anteisoheptadecanoyl-CDPdiacylglycerol:sn-glycerol-3-phosphate 3-phosphatidyltransferase, EC 2.7.8.5
   Glycerol-3-phosphate + CDP-1,2-dianteisoheptadecanoylglycerol ⇌ CMP + Dianteisoheptadecanoylphosphatidylglycerophosphate  (cytosol)

224. anteisoheptadecanoyl-Phosphatidylglycerophosphate phosphohydrolase, EC 3.1.3.27
   H2O + Dianteisoheptadecanoylphosphatidylglycerophosphate → Phosphate + H+ + Dianteisoheptadecanoylphosphatidylglycerol  (cytosol)

225. anteisoheptadecanoyl-phosphatidic acid phosphatase, EC 3.1.3.4
   H2O + 1,2-dianteisoheptadecanoyl-sn-glycerol 3-phosphate → Phosphate + H+ + 1,2-Dianteisoheptadecanoyl-sn-glycerol  (cytosol)

226. anteisoheptadecanoyl-UDP-glucosyltransferase (monoglucosyl)
   UDP-glucose + 1,2-Dianteisoheptadecanoyl-sn-glycerol ⇌ UDP + Monoglucosyl-1,2 dianteisoheptadecanoylglycerol  (cytosol)

227. anteisoheptadecanoyl-UDP-glucosyltransferase (diglucosyl)
   UDP-glucose + Monoglucosyl-1,2 dianteisoheptadecanoylglycerol ⇌ UDP + Diglucosyl-1,2 dianteisoheptadecanoylglycerol  (cytosol)

228. diaminopimelate dehydrogenase
   2 H+ + NH3 + NADPH + tetrahydrodipicolinate ⇌ NADP + meso-2,6-Diaminopimelate  (cytosol)

229. ATP phosphohydrolase (polar-amino-acid-importing), EC 3.6.3.21
   H2O [cytosol] + ATP [cytosol] + L-Serine [extracellular space] → Phosphate [cytosol] + H+ [cytosol] + ADP [cytosol] + L-Serine [cytosol]

230. Fatty acid biosynthesis (n-C18:0)
   23 H+ + 16 NADPH + Acetoacetyl-ACP + 7 Malonyl-acyl-carrierprotein- → 8 H2O + 7 CO2 + 16 NADP + 7 ACP + Octadecanoyl-ACP  (cytosol)

231. carboxyspermidine:NADP+ oxidoreductase, EC 1.5.1.-, 1.5.1.43
   H+ + NADPH + L-Aspartate4-semialdehyde + Putrescine ⇌ H2O + NADP + (2S)-2-amino-5-[(3-aminopropyl)amino]pentanoate  (cytosol)

232. carboxyspermidine carboxy-lyase (spermidine-forming), EC 4.1.1.-, 4.1.1.96
   H+ + (2S)-2-amino-5-[(3-aminopropyl)amino]pentanoate → CO2 + Spermidine  (cytosol)

233. riboflavin transport in via proton symport
   H+ [extracellular space] + Riboflavin [extracellular space] → H+ [cytosol] + Riboflavin [cytosol]

234. Guanine aminohydrolase, EC 3.5.4.3
   H2O + H+ + Guanine → NH3 + XAN  (cytosol)

235. Xanthine ion-coupled transport, EC 2.A.40.-.-
   H+ [extracellular space] + XAN [extracellular space] ⇌ H+ [cytosol] + XAN [cytosol]

236. 1-Pyrroline-4-hydroxy-2-carboxylate aminohydrolase (decyclizing), EC 3.5.4.22
   H2O + H+ + 1-Pyrroline-4-hydroxy-2-carboxylate → NH3 + 2,5-Dioxopentanoate  (cytosol)

237. ATP:nucleoside-diphosphate phosphotransferase, EC 2.7.4.6
   ATP + NDP ⇌ ADP + NTP  (cytosol)

238. ATP:IDP phosphotransferase, EC 2.7.4.6
   ATP + IDP ⇌ ADP + ITP  (cytosol)

239. Inosine 5'-triphosphate pyrophosphohydrolase, EC 3.6.1.23, 3.6.1.9, 3.6.1.19
   H2O + ITP → PPi + 2 H+ + IMP  (cytosol)

240. hydrogen:NADP+ oxidoreductase, EC 1.12.1.3
   NADP + H2 ⇌ H+ + NADPH  (cytosol)

241. NADP+ 2'-phosphohydrolase, EC 3.1.3.2
   H2O + NADP → Phosphate + NAD  (cytosol)

242. L-alanine transport via ABC system (periplasm), EC 3.6.3.22
   H2O [cytosol] + ATP [cytosol] + L-Alanine [extracellular space] → Phosphate [cytosol] + H+ [cytosol] + ADP [cytosol] + L-Alanine [cytosol]

243. ATP:UDP phosphotransferase, EC 2.7.4.6
   ATP + UDP ⇌ ADP + UTP  (cytosol)

244. UTP:alpha-D-glucose-1-phosphate uridylyltransferase, EC 2.7.7.9
   UTP + Glucose-1-phosphate ⇌ PPi + UDP-glucose  (cytosol)

245. UTP:N-acetyl-alpha-D-glucosamine-1-phosphate uridylyltransferase, EC 2.7.7.23
   UTP + N-Acetyl-D-glucosamine1-phosphate ⇌ PPi + UDP-N-acetylglucosamine  (cytosol)

246. UDP-N-acetyl-D-glucosamine 2-epimerase, EC 5.1.3.14
   UDP-N-acetylglucosamine ⇌ UDP-N-acetyl-D-mannosamine  (cytosol)

247. XTP pyrophosphohydrolase, EC 3.6.1.23, 3.6.1.9, 3.6.1.19
   H2O + XTP → PPi + 2 H+ + XMP  (cytosol)

248. ATP phosphohydrolase (polar-amino-acid-importing), EC 3.6.3.21
   H2O [cytosol] + ATP [cytosol] + L-Aspartate [extracellular space] → Phosphate [cytosol] + H+ [cytosol] + ADP [cytosol] + L-Aspartate [cytosol]

249. CoA transporter
   CoA [extracellular space] ⇌ CoA [cytosol]

250. 3'-phosphoadenylyl-sulfate sulfohydrolase, EC 3.6.1.23, 3.6.1.9, 3.6.1.19
   H2O + 3-phosphoadenylylsulfate → 2 H+ + Sulfate + Adenosine 3-5-bisphosphate  (cytosol)

251. S-adenosylmethionine permease SAM3
   H+ [extracellular space] + S-Adenosyl-L-methionine [extracellular space] ⇌ H+ [cytosol] + S-Adenosyl-L-methionine [cytosol]

252. zinc transport via ABC system, EC 3.A.1.15.-, 7.2.2.s
   H2O [cytosol] + ATP [cytosol] + Zn2+ [extracellular space] → Phosphate [cytosol] + H+ [cytosol] + ADP [cytosol] + Zn2+ [cytosol]
   Genes: sequence_1_1283965_1285752

253. Zn2+-exporting ATPase, EC 3.6.3.5, 7.2.2.j
   H2O [cytosol] + ATP [cytosol] + Zn2+ [cytosol] → Phosphate [cytosol] + H+ [cytosol] + ADP [cytosol] + Zn2+ [extracellular space]
   Genes: sequence_1_1283965_1285752

254. Cobalt-ABC transport
   H2O [cytosol] + ATP [cytosol] + Co2+ [extracellular space] → Phosphate [cytosol] + H+ [cytosol] + ADP [cytosol] + Co2+ [cytosol]
   Genes: sequence_2_360512_362083

255. Cobalt (Co+2) ABC transporter (periplasm)
   H2O [cytosol] + ATP [cytosol] + Co2+ [cytosol] → Phosphate [cytosol] + H+ [cytosol] + ADP [cytosol] + Co2+ [extracellular space]
   Genes: sequence_2_360512_362083

256. cobalt (Co+2) transport out via proton antiport (periplasm)
   Co2+ [cytosol] + 2 H+ [extracellular space] ⇌ 2 H+ [cytosol] + Co2+ [extracellular space]

257. nickel transport via ABC system, EC 3.6.3.24, 7.2.2.i
   H2O [cytosol] + ATP [cytosol] + Ni2+ [extracellular space] → Phosphate [cytosol] + H+ [cytosol] + ADP [cytosol] + Ni2+ [cytosol]
   Genes: sequence_1_255197_257791 or sequence_2_360512_362083

258. Nickle (Ni+2) ABC transporter (periplasm)
   H2O [cytosol] + ATP [cytosol] + Ni2+ [cytosol] → Phosphate [cytosol] + H+ [cytosol] + ADP [cytosol] + Ni2+ [extracellular space]
   Genes: sequence_1_255197_257791 or sequence_2_360512_362083

259. calcium efflux  via ABC system, EC 3.6.3.-, 3.6.3.8, 7.2.2.h
   H2O [cytosol] + ATP [cytosol] + Ca2+ [cytosol] → Phosphate [cytosol] + H+ [cytosol] + ADP [cytosol] + Ca2+ [extracellular space]
   Genes: sequence_1_745127_742674 or sequence_2_409074_411713

260. calcium transport via ABC system, EC 3.6.3.-
   H2O [cytosol] + ATP [cytosol] + Ca2+ [extracellular space] → Phosphate [cytosol] + H+ [cytosol] + ADP [cytosol] + Ca2+ [cytosol]
   Genes: sequence_1_745127_742674 or sequence_2_409074_411713

261. Cadmium-translocating P-type ATPase, EC 3.6.3.3, 3.6.3.46, 3.A.3.-.-
   H2O [cytosol] + ATP [cytosol] + Cd2+ [cytosol] → Phosphate [cytosol] + H+ [cytosol] + ADP [cytosol] + Cd2+ [extracellular space]
   Genes: sequence_2_409023_411626

262. cadmium transport in via ABC system
   H2O [cytosol] + ATP [cytosol] + Cd2+ [extracellular space] → Phosphate [cytosol] + H+ [cytosol] + ADP [cytosol] + Cd2+ [cytosol]
   Genes: sequence_2_409023_411626